Biosynthesis of nucleotide sugars - Mauremys reevesii (Reeves's turtle)
KEGG pathway mrv01250
Organism: Mauremys reevesii (Reeves's turtle) (Eukaryotes > Animals > Reptiles > Testudines)
Projected from a reference pathway through KEGG orthologs, so not all of it need apply to this organism.
Class: Pathway map

CMP-Neu5Ac/Neu5Gc biosynthesis, animals, UDP-GlcNAc => CMP-Neu5Ac => CMP-Neu5Gc (module M00955, complete in this genome)
(1) UDP-N-acetyl-alpha-D-glucosamine => N-Acetyl-D-mannosamine. UDP-N-acetyl-alpha-D-glucosamine + H2O <=> N-Acetyl-D-mannosamine + UDP (R00414, EC 3.2.1.183). Catalysed by bifunctional UDP-N-acetylglucosamine 2-epimerase / N-acetylmannosamine kinase: GNE (120408152).
(2) N-Acetyl-D-mannosamine => N-Acetyl-D-mannosamine 6-phosphate. ATP + N-Acetyl-D-mannosamine <=> ADP + N-Acetyl-D-mannosamine 6-phosphate (R02705, EC 2.7.1.60). Catalysed by bifunctional UDP-N-acetylglucosamine 2-epimerase / N-acetylmannosamine kinase: GNE.
(3) N-Acetyl-D-mannosamine 6-phosphate => N-Acetylneuraminate 9-phosphate. N-Acetylneuraminate 9-phosphate + Orthophosphate <=> N-Acetyl-D-mannosamine 6-phosphate + Phosphoenolpyruvate + H2O (R04435, EC 2.5.1.56, 2.5.1.57). Catalysed by sialic acid synthase: NANS (120408042).
(4) N-Acetylneuraminate 9-phosphate => N-Acetylneuraminate. N-Acetylneuraminate 9-phosphate + H2O <=> N-Acetylneuraminate + Orthophosphate (R01805, EC 3.1.3.29). Catalysed by N-acylneuraminate-9-phosphatase: NANP (120400197).
(5) N-Acetylneuraminate <=> CMP-N-acetylneuraminate. CTP + N-Acetylneuraminate <=> Diphosphate + CMP-N-acetylneuraminate (R01117, EC 2.7.7.43). Catalysed by N-acylneuraminate/3-deoxy-D-glycero-D-galacto-nononate cytidylyltransferase: CMAS (120391308).
(6) CMP-N-acetylneuraminate <=> CMP-N-glycoloylneuraminate. Reaction R01115. No gene is listed for this step.

UDP-GlcNAc biosynthesis, eukaryotes, Fru-6P => UDP-GlcNAc (module M00892, complete in this genome)
(1) D-Fructose 6-phosphate => D-Glucosamine 6-phosphate. L-Glutamine + D-Fructose 6-phosphate <=> L-Glutamate + D-Glucosamine 6-phosphate (R00768, EC 2.6.1.16). Catalysed by glutamine---fructose-6-phosphate transaminase (isomerizing): GFPT2 (120371095), GFPT1 (120399553).
(2) D-Glucosamine 6-phosphate => N-Acetyl-D-glucosamine 6-phosphate. Acetyl-CoA + D-Glucosamine 6-phosphate <=> CoA + N-Acetyl-D-glucosamine 6-phosphate (R02058, EC 2.3.1.4). Catalysed by glucosamine-phosphate N-acetyltransferase: GNPNAT1 (120405259).
(3) N-Acetyl-D-glucosamine 6-phosphate <=> N-Acetyl-alpha-D-glucosamine 1-phosphate (R08193, EC 5.4.2.3). Catalysed by phosphoacetylglucosamine mutase: PGM3 (120400808).
(4) N-Acetyl-alpha-D-glucosamine 1-phosphate => UDP-N-acetyl-alpha-D-glucosamine. UTP + N-Acetyl-alpha-D-glucosamine 1-phosphate <=> Diphosphate + UDP-N-acetyl-alpha-D-glucosamine (R00416, EC 2.7.7.23). Catalysed by UDP-N-acetylglucosamine/UDP-N-acetylgalactosamine diphosphorylase: UAP1 (120369888), UAP1L1 (120386846).

UDP-Glc biosynthesis, Glc => UDP-Glc (module M00549, complete in this genome)
(1) alpha-D-Glucose => alpha-D-Glucose 6-phosphate. ATP + alpha-D-Glucose <=> ADP + alpha-D-Glucose 6-phosphate (R01786, EC 2.7.1.1, 2.7.1.2). Catalysed by hexokinase: HK3 (120370352), LOC120397750 (120397750), HK1 (120409247), HKDC1 (120409248); glucokinase: GCK (120399219).
(2) alpha-D-Glucose 6-phosphate => D-Glucose 1-phosphate. D-Glucose 1-phosphate <=> alpha-D-Glucose 6-phosphate (R00959, EC 5.4.2.2). Catalysed by phosphoglucomutase: PGM1 (120370663); phosphoglucomutase / phosphopentomutase: PGM2 (120406452).
(3) D-Glucose 1-phosphate => UDP-glucose. UTP + D-Glucose 1-phosphate <=> Diphosphate + UDP-glucose (R00289, EC 2.7.7.9). Catalysed by UTP--glucose-1-phosphate uridylyltransferase: UGP2 (120401064).

GDP-Man biosynthesis, Man => GDP-Man (module M01015, complete in this genome)
(1) D-Mannose => D-Mannose 6-phosphate. ATP + D-Mannose <=> ADP + D-Mannose 6-phosphate (R01326, EC 2.7.1.1). Catalysed by hexokinase: HK3, LOC120397750, HK1, HKDC1.
(2) D-Mannose 6-phosphate <=> D-Mannose 1-phosphate (R01818, EC 5.4.2.8). Catalysed by phosphomannomutase: PMM2 (120373175), PMM1 (120373258).
(3) D-Mannose 1-phosphate => GDP-mannose. GTP + D-Mannose 1-phosphate <=> Diphosphate + GDP-mannose (R00885, EC 2.7.7.13). Catalysed by mannose-1-phosphate guanylyltransferase: GMPPA (120374805), GMPPB (120409294).

UDP-Gal biosynthesis, Gal => UDP-Gal (module M00554, complete in this genome)
(1) alpha-D-Galactose => alpha-D-Galactose 1-phosphate. ATP + alpha-D-Galactose <=> ADP + alpha-D-Galactose 1-phosphate (R01092, EC 2.7.1.6). Catalysed by galactokinase: GALK1 (120383295).
(2) alpha-D-Galactose 1-phosphate => UDP-alpha-D-galactose. UDP-glucose + alpha-D-Galactose 1-phosphate <=> D-Glucose 1-phosphate + UDP-alpha-D-galactose (R00955, EC 2.7.7.12). Catalysed by UDPglucose--hexose-1-phosphate uridylyltransferase: GALT (120408663).

GDP-L-Fuc biosynthesis, GDP-Man => GDP-L-Fuc (module M01016, complete in this genome)
(1) GDP-mannose => GDP-4-dehydro-6-deoxy-D-mannose. GDP-mannose <=> GDP-4-dehydro-6-deoxy-D-mannose + H2O (R00888, EC 4.2.1.47). Catalysed by GDPmannose 4,6-dehydratase: GMDS (120398328).
(2) GDP-4-dehydro-6-deoxy-D-mannose => GDP-L-fucose. GDP-L-fucose + NADP+ <=> GDP-4-dehydro-6-deoxy-D-mannose + NADPH + H+ (R05692, EC 1.1.1.271). Catalysed by GDP-L-fucose synthase: GFUS (120398101).

GDP-L-Fuc biosynthesis, L-Fuc => GDP-L-Fuc (module M01001, complete in this genome)
(1) L-Fucose => L-Fucose 1-phosphate. ATP + L-Fucose <=> ADP + L-Fucose 1-phosphate (R03161, EC 2.7.1.52). Catalysed by fucokinase: FCSK (120384758).
(2) L-Fucose 1-phosphate => GDP-L-fucose. GTP + L-Fucose 1-phosphate <=> Diphosphate + GDP-L-fucose (R01951, EC 2.7.7.30). Catalysed by fucose-1-phosphate guanylyltransferase: FPGT (120369673).

UDP-Xyl/L-Ara biosynthesis, UDP-Glc => UDP-Xyl => UDP-L-Ala (module M00997, partly present)
(1) UDP-glucose => UDP-glucuronate. UDP-glucose + H2O + 2 NAD+ <=> UDP-glucuronate + 2 NADH + 2 H+ (R00286, EC 1.1.1.22). Catalysed by UDPglucose 6-dehydrogenase: UGDH (120407026).
(2) UDP-glucuronate => UDP-D-xylose. UDP-glucuronate <=> UDP-D-xylose + CO2 (R01384, EC 4.1.1.35). Catalysed by UDP-glucuronate decarboxylase: UXS1 (120390979).
(3) UDP-D-xylose <=> UDP-L-arabinose. Reaction R01473. No gene is listed for this step.

Further reactions
dTDP-glucose => dTDP-4-oxo-6-deoxy-D-glucose. dTDP-glucose <=> dTDP-4-oxo-6-deoxy-D-glucose + H2O (R06513, EC 4.2.1.46). Catalysed by dTDP-glucose 4,6-dehydratase: TGDS (120395516).
D-Fructose 6-phosphate <=> D-Mannose 6-phosphate. D-Mannose 6-phosphate <=> D-Fructose 6-phosphate (R00772, EC 5.3.1.8). Catalysed by mannose-6-phosphate isomerase: MPI (120373151).
N-Acetyl-alpha-D-galactosamine 1-phosphate => UDP-N-acetyl-D-galactosamine. UTP + N-Acetyl-alpha-D-galactosamine 1-phosphate <=> Diphosphate + UDP-N-acetyl-D-galactosamine (R10183, EC 2.7.7.83). Catalysed by UDP-N-acetylglucosamine/UDP-N-acetylgalactosamine diphosphorylase: UAP1, UAP1L1.
D-Mannose 6-phosphate => 3-Deoxy-D-glycero-D-galacto-non-2-ulopyranosonate 9-phosphate. Phosphoenolpyruvate + D-Mannose 6-phosphate + H2O <=> 3-Deoxy-D-glycero-D-galacto-non-2-ulopyranosonate 9-phosphate + Orthophosphate (R11439, EC 2.5.1.132). Catalysed by sialic acid synthase: NANS.
3-Deoxy-D-glycero-D-galacto-non-2-ulopyranosonate => CMP-3-deoxy-D-glycero-D-galacto-non-2-ulopyranosonate. CTP + 3-Deoxy-D-glycero-D-galacto-non-2-ulopyranosonate <=> Diphosphate + CMP-3-deoxy-D-glycero-D-galacto-non-2-ulopyranosonate (R11441, EC 2.7.7.92). Catalysed by N-acylneuraminate/3-deoxy-D-glycero-D-galacto-nononate cytidylyltransferase: CMAS.
myo-Inositol => D-Glucuronate. myo-Inositol + Oxygen <=> D-Glucuronate + H2O (R01184, EC 1.13.99.1). Catalysed by inositol oxygenase: MIOX (120395618).
N-Acetyl-D-glucosamine => N-Acetyl-D-glucosamine 6-phosphate. ATP + N-Acetyl-D-glucosamine <=> ADP + N-Acetyl-D-glucosamine 6-phosphate (R01201, EC 2.7.1.59). Catalysed by N-acetylglucosamine kinase: NAGK (120406664).
UDP-glucose <=> UDP-alpha-D-galactose (R00291, EC 5.1.3.2). Catalysed by UDP-glucose 4-epimerase: LOC120389351 (120389351).
alpha-D-Glucose 6-phosphate <=> D-Fructose 6-phosphate (R13199, EC 5.3.1.9). Catalysed by glucose-6-phosphate isomerase: GPI (120384215).
D-Fructose => D-Fructose 6-phosphate. ATP + D-Fructose <=> ADP + D-Fructose 6-phosphate (R00760, EC 2.7.1.1). Catalysed by hexokinase: HK3, LOC120397750, HK1, HKDC1.
D-Glucosamine => D-Glucosamine 6-phosphate. ATP + D-Glucosamine <=> ADP + D-Glucosamine 6-phosphate (R01961, EC 2.7.1.1). Catalysed by hexokinase: HK3, LOC120397750, HK1, HKDC1.
N-Acetyl-D-galactosamine => N-Acetyl-alpha-D-galactosamine 1-phosphate. N-Acetyl-D-galactosamine + ATP <=> N-Acetyl-alpha-D-galactosamine 1-phosphate + ADP (R08967, EC 2.7.1.157). Catalysed by N-acetylgalactosamine kinase: GALK2 (120372903).

Modules complete in this genome
UDP-Glc biosynthesis, Glc => UDP-Glc (M00549)
UDP-Gal biosynthesis, Gal => UDP-Gal (M00554)
UDP-GlcNAc biosynthesis, eukaryotes, Fru-6P => UDP-GlcNAc (M00892)
CMP-Neu5Ac/Neu5Gc biosynthesis, animals, UDP-GlcNAc => CMP-Neu5Ac => CMP-Neu5Gc (M00955)
GDP-L-Fuc biosynthesis, GDP-Man => GDP-L-Fuc (M01016)
UDP-GlcNAc biosynthesis, GlcNAc => UDP-GlcNAc (M01003)
GDP-Man biosynthesis, Man => GDP-Man (M01015)
GDP-L-Fuc biosynthesis, L-Fuc => GDP-L-Fuc (M01001)
GDP-Man biosynthesis, Fru-6P => GDP-Man (M01000)
